One subsystem of model (SysBioChalmers/EnzymeConstrained_humanModels), a genome-scale metabolic model of Homo sapiens: 1813 reactions and 329 genes (part 1 of 9).

- (alpha-D-mannosyl)7-beta-D-mannosyl-diacetylchitobiosyl-L-asparagine, isoform B (protein) [endoplasmic reticulum] → (alpha-D-mannosyl)7-beta-D-mannosyl-diacetylchitobiosyl-L-asparagine, isoform B (protein) [Golgi apparatus]. HMR_7300, no gene assigned.
- phytanoyl-CoA [cytosol] ⇌ phytanoyl-CoA [peroxisome]. HMR_3481, encoded by SCP2.
- 7alpha,12alpha-dihydroxycholest-4-en-3-one [cytosol] ⇌ 7alpha,12alpha-dihydroxycholest-4-en-3-one [endoplasmic reticulum]. HMR_1593, no gene assigned. PMID 12543708.
- 3alpha,7alpha,12alpha-trihydroxy-5beta-cholestanate [cytosol] + ATP [cytosol] + H2O [cytosol] → 3alpha,7alpha,12alpha-trihydroxy-5beta-cholestanate [peroxisome] + ADP [cytosol] + Pi [cytosol]. HMR_1622, encoded by ABCD3. PMID 17173541.
- 3alpha,7alpha,12alpha-trihydroxy-5beta-cholestanate [mitochondria] ⇌ 3alpha,7alpha,12alpha-trihydroxy-5beta-cholestanate [peroxisome]. Lipid, Flip-Flop Intracellular Transport (EC 2.3.1.21), no gene assigned. PMID 12840657.
- 25(R)THCA-CoA [cytosol] ⇌ 25(R)THCA-CoA [mitochondria]. 7Alpha-Hydroxycholest-4-En-3-One 12Alpha-Hydroxylase (EC 1.14.13.95), encoded by CYP8B1. PMID 12543708.
- choloyl-CoA [cytosol] ⇌ choloyl-CoA [peroxisome]. HMR_1656, no gene assigned. PMID 10884298, 6469982.
- 3alpha,7alpha-dihydroxy-5beta-cholestanate [cytosol] ⇌ 3alpha,7alpha-dihydroxy-5beta-cholestanate [mitochondria]. HMR_1694 (EC 2.3.1.176, 2.3.1.16), encoded by ACAA1 or HADHB or MYO5B or ACAA2. PMID 12543708.
- 3alpha,7alpha-dihydroxy-5beta-cholestanate [cytosol] + ATP [cytosol] + H2O [cytosol] → 3alpha,7alpha-dihydroxy-5beta-cholestanate [peroxisome] + ADP [cytosol] + Pi [cytosol]. HMR_1696, encoded by ABCD3. PMID 17173541.
- chenodeoxycholoyl-CoA [cytosol] ⇌ chenodeoxycholoyl-CoA [peroxisome]. HMR_1717, no gene assigned. PMID 10884298, 6469982.
- 2 ATP [cytosol] + cholate [cytosol] + 2 H2O [cytosol] → 2 ADP [cytosol] + cholate [extracellular] + 2 Pi [cytosol]. HMR_1849, encoded by ABCC3. PMID 14716480, 15209530, 15297262.
- NADH [mitochondria] + NADP+ [mitochondria] + H+ [inner mitochondria] → H+ [mitochondria] + NAD+ [mitochondria] + NADPH [mitochondria]. HMR_4271 (EC 1.6.1.1, 1.6.1.2), encoded by NNT. PMID 10216162, 12223207.
- 1-acylglycerol-chylomicron pool [extracellular] → 1-acylglycerol-chylomicron pool [cytosol]. HMR_0004, no gene assigned.
- VLDL → 10385 TAG-VLDL pool + VLDL remnant in the extracellular. HMR_0006 (EC 3.1.1.34, 3.1.1.23), encoded by MGLL or ABHD12 or SDC1 or HSPG2 or ABHD6 or GPIHBP1.
- VLDL remnant [extracellular] → VLDL remnant [lysosome]. HMR_5241, encoded by LDLR.
- 1-acylglycerol-VLDL pool [extracellular] → 1-acylglycerol-VLDL pool [cytosol]. HMR_0009, no gene assigned.
- NEFA blood pool in → 0.0048 (10Z)-heptadecenoic acid + 0.0016 (11Z,14Z)-eicosadienoic acid + 0.0016 (11Z,14Z,17Z)-eicosatrienoic acid + 0.0001 (13Z)-eicosenoic acid + 0.0001 (13Z)-octadecenoic acid + 0.0001 (13Z,16Z)-docosadienoic acid + 0.0001 (4Z,7Z,10Z,13Z,16Z)-DPA + 0.0001 (6Z,9Z)-octadecadienoic acid + 0.0001 (6Z,9Z,12Z,15Z,18Z)-TPA + 0.0001 (6Z,9Z,12Z,15Z,18Z,21Z)-THA + 0.0001 (7Z)-octadecenoic acid + 0.0001 (7Z)-tetradecenoic acid + 0.0001 (9E)-tetradecenoic acid + 0.0001 (9Z,12Z,15Z,18Z)-TTA + 0.0001 (9Z,12Z,15Z,18Z,21Z)-TPA + 0.0001 10,13,16,19-docosatetraenoic acid + 0.0001 10,13,16-docosatriynoic acid + 0.0001 12,15,18,21-tetracosatetraenoic acid + 0.0001 13,16,19-docosatrienoic acid + 0.0001 7-palmitoleic acid + 0.0001 8,11-eicosadienoic acid + 0.0001 9-eicosenoic acid + 0.0001 9-heptadecylenic acid + 0.0017 adrenic acid + 0.0137 arachidonate + 0.0007 behenic acid + 0.0005 cerotic acid + 0.0001 cis-cetoleic acid + 0.0002 cis-erucic acid + 0.0001 cis-gondoic acid + 0.0001 cis-vaccenic acid + 0.0046 DHA + 0.0025 dihomo-gamma-linolenate + 0.0019 DPA + 0.0011 eicosanoate + 0.0001 elaidate + 0.002 EPA + 0.0048 gamma-linolenate + 0.0001 henicosanoic acid + 0.0034 lauric acid + 0.0012 lignocerate + 0.071 linoleate + 0.0005 linolenate + 0.0056 margaric acid + 0.0005 mead acid + 0.0283 myristic acid + 0.0003 nervonic acid + 0.0001 nonadecylic acid + 0.3746 oleate + 0.0001 omega-3-arachidonic acid + 0.2949 palmitate + 0.0686 palmitolate + 0.003 pentadecylic acid + 0.0001 physeteric acid + 0.1031 stearate + 0.0001 stearidonic acid + 0.0002 tricosanoic acid + 0.0001 tridecylic acid + 0.0001 ximenic acid in the extracellular. HMR 0015, no gene assigned.
- (10Z)-heptadecenoic acid [extracellular] → (10Z)-heptadecenoic acid [cytosol]. HMR 0240, encoded by SLC27A1 or FABP5 or SLC27A4 or FABP6.
- (10Z)-heptadecenoic acid [cytosol] + ATP [cytosol] + H2O [cytosol] → (10Z)-heptadecenoic acid [extracellular] + ADP [cytosol] + Pi [cytosol]. HMR 0243, encoded by ABCA1.
- (11Z,14Z)-eicosadienoic acid [extracellular] → (11Z,14Z)-eicosadienoic acid [cytosol]. HMR 0428, encoded by SLC27A1 or FABP5 or SLC27A4 or FABP6.
- (11Z,14Z)-eicosadienoic acid [cytosol] + ATP [cytosol] + H2O [cytosol] → (11Z,14Z)-eicosadienoic acid [extracellular] + ADP [cytosol] + Pi [cytosol]. HMR 0431, encoded by ABCA1.
- (11Z,14Z,17Z)-eicosatrienoic acid [extracellular] → (11Z,14Z,17Z)-eicosatrienoic acid [cytosol]. HMR 0380, encoded by SLC27A1 or FABP5 or SLC27A4 or FABP6.
- (11Z,14Z,17Z)-eicosatrienoic acid [cytosol] + ATP [cytosol] + H2O [cytosol] → (11Z,14Z,17Z)-eicosatrienoic acid [extracellular] + ADP [cytosol] + Pi [cytosol]. HMR 0383, encoded by ABCA1.
- (13Z)-eicosenoic acid [extracellular] → (13Z)-eicosenoic acid [cytosol]. HMR 0288, encoded by SLC27A1 or FABP5 or SLC27A4 or FABP6.
- (13Z)-eicosenoic acid [cytosol] + ATP [cytosol] + H2O [cytosol] → (13Z)-eicosenoic acid [extracellular] + ADP [cytosol] + Pi [cytosol]. HMR 0291, encoded by ABCA1.
- (13Z)-octadecenoic acid [extracellular] → (13Z)-octadecenoic acid [cytosol]. HMR 0254, encoded by SLC27A1 or FABP5 or SLC27A4 or FABP6.
- (13Z)-octadecenoic acid [cytosol] + ATP [cytosol] + H2O [cytosol] → (13Z)-octadecenoic acid [extracellular] + ADP [cytosol] + Pi [cytosol]. HMR 0257, encoded by ABCA1.
- (13Z,16Z)-docosadienoic acid [extracellular] → (13Z,16Z)-docosadienoic acid [cytosol]. HMR 0432, encoded by SLC27A1 or FABP5 or SLC27A4 or FABP6.
- (13Z,16Z)-docosadienoic acid [cytosol] + ATP [cytosol] + H2O [cytosol] → (13Z,16Z)-docosadienoic acid [extracellular] + ADP [cytosol] + Pi [cytosol]. HMR 0435, encoded by ABCA1.
- (4Z,7Z,10Z,13Z,16Z)-DPA [extracellular] → (4Z,7Z,10Z,13Z,16Z)-DPA [cytosol]. HMR_0424, encoded by SLC27A1 or FABP5 or SLC27A4 or FABP6.
- (4Z,7Z,10Z,13Z,16Z)-DPA [cytosol] + ATP [cytosol] + H2O [cytosol] → (4Z,7Z,10Z,13Z,16Z)-DPA [extracellular] + ADP [cytosol] + Pi [cytosol]. HMR 0427, encoded by ABCA1.
- (6Z,9Z)-octadecadienoic acid [extracellular] → (6Z,9Z)-octadecadienoic acid [cytosol]. HMR_0274, encoded by SLC27A1 or FABP5 or SLC27A4 or FABP6.
- (6Z,9Z)-octadecadienoic acid [cytosol] + ATP [cytosol] + H2O [cytosol] → (6Z,9Z)-octadecadienoic acid [extracellular] + ADP [cytosol] + Pi [cytosol]. HMR 0277, encoded by ABCA1.
- (6Z,9Z,12Z,15Z,18Z)-TPA [extracellular] → (6Z,9Z,12Z,15Z,18Z)-TPA [cytosol]. HMR_0420, encoded by SLC27A1 or FABP5 or SLC27A4 or FABP6.
- (6Z,9Z,12Z,15Z,18Z)-TPA [cytosol] + ATP [cytosol] + H2O [cytosol] → (6Z,9Z,12Z,15Z,18Z)-TPA [extracellular] + ADP [cytosol] + Pi [cytosol]. HMR 0423, encoded by ABCA1.
- (6Z,9Z,12Z,15Z,18Z,21Z)-THA [extracellular] → (6Z,9Z,12Z,15Z,18Z,21Z)-THA [cytosol]. HMR_0372, encoded by SLC27A1 or FABP5 or SLC27A4 or FABP6.
- (6Z,9Z,12Z,15Z,18Z,21Z)-THA [cytosol] + ATP [cytosol] + H2O [cytosol] → (6Z,9Z,12Z,15Z,18Z,21Z)-THA [extracellular] + ADP [cytosol] + Pi [cytosol]. HMR 0375, encoded by ABCA1.
- (7Z)-octadecenoic acid [extracellular] → (7Z)-octadecenoic acid [cytosol]. HMR 0270, encoded by SLC27A1 or FABP5 or SLC27A4 or FABP6.
- (7Z)-octadecenoic acid [cytosol] + ATP [cytosol] + H2O [cytosol] → (7Z)-octadecenoic acid [extracellular] + ADP [cytosol] + Pi [cytosol]. HMR 0273, encoded by ABCA1.
- (7Z)-tetradecenoic acid [extracellular] → (7Z)-tetradecenoic acid [cytosol]. HMR 0203, encoded by SLC27A1 or FABP5 or SLC27A4 or FABP6.
- (7Z)-tetradecenoic acid [cytosol] + ATP [cytosol] + H2O [cytosol] → (7Z)-tetradecenoic acid [extracellular] + ADP [cytosol] + Pi [cytosol]. HMR 0207, encoded by ABCA1.
- (9E)-tetradecenoic acid [extracellular] → (9E)-tetradecenoic acid [cytosol]. HMR_0199, encoded by SLC27A1 or FABP5 or SLC27A4 or FABP6.
- (9E)-tetradecenoic acid [cytosol] + ATP [cytosol] + H2O [cytosol] → (9E)-tetradecenoic acid [extracellular] + ADP [cytosol] + Pi [cytosol]. HMR_0202, encoded by ABCA1.
- (9Z,12Z,15Z,18Z)-TTA [extracellular] → (9Z,12Z,15Z,18Z)-TTA [cytosol]. HMR_0416, encoded by SLC27A1 or FABP5 or SLC27A4 or FABP6.
- (9Z,12Z,15Z,18Z)-TTA [cytosol] + ATP [cytosol] + H2O [cytosol] → (9Z,12Z,15Z,18Z)-TTA [extracellular] + ADP [cytosol] + Pi [cytosol]. HMR 0419, encoded by ABCA1.
- (9Z,12Z,15Z,18Z,21Z)-TPA [extracellular] → (9Z,12Z,15Z,18Z,21Z)-TPA [cytosol]. HMR_0368, encoded by SLC27A1 or FABP5 or SLC27A4 or FABP6.
- (9Z,12Z,15Z,18Z,21Z)-TPA [cytosol] + ATP [cytosol] + H2O [cytosol] → (9Z,12Z,15Z,18Z,21Z)-TPA [extracellular] + ADP [cytosol] + Pi [cytosol]. HMR 0371, encoded by ABCA1.
- 10,13,16,19-docosatetraenoic acid [extracellular] → 10,13,16,19-docosatetraenoic acid [cytosol]. HMR 0388, encoded by SLC27A1 or FABP5 or SLC27A4 or FABP6.
- 10,13,16,19-docosatetraenoic acid [cytosol] + ATP [cytosol] + H2O [cytosol] → 10,13,16,19-docosatetraenoic acid [extracellular] + ADP [cytosol] + Pi [cytosol]. HMR 0391, encoded by ABCA1.
- 10,13,16-docosatriynoic acid [extracellular] → 10,13,16-docosatriynoic acid [cytosol]. HMR 0436, encoded by SLC27A1 or FABP5 or SLC27A4 or FABP6.
- 10,13,16-docosatriynoic acid [cytosol] + ATP [cytosol] + H2O [cytosol] → 10,13,16-docosatriynoic acid [extracellular] + ADP [cytosol] + Pi [cytosol]. HMR 0439, encoded by ABCA1.
- 12,15,18,21-tetracosatetraenoic acid [extracellular] → 12,15,18,21-tetracosatetraenoic acid [cytosol]. HMR 0392, encoded by SLC27A1 or FABP5 or SLC27A4 or FABP6.
- 12,15,18,21-tetracosatetraenoic acid [cytosol] + ATP [cytosol] + H2O [cytosol] → 12,15,18,21-tetracosatetraenoic acid [extracellular] + ADP [cytosol] + Pi [cytosol]. HMR 0395, encoded by ABCA1.
- 13,16,19-docosatrienoic acid [extracellular] → 13,16,19-docosatrienoic acid [cytosol]. HMR 0384, encoded by SLC27A1 or FABP5 or SLC27A4 or FABP6.
- 13,16,19-docosatrienoic acid [cytosol] + ATP [cytosol] + H2O [cytosol] → 13,16,19-docosatrienoic acid [extracellular] + ADP [cytosol] + Pi [cytosol]. HMR 0387, encoded by ABCA1.
- 7-palmitoleic acid [extracellular] → 7-palmitoleic acid [cytosol]. HMR 0232, encoded by SLC27A1 or FABP5 or SLC27A4 or FABP6.
- 7-palmitoleic acid [cytosol] + ATP [cytosol] + H2O [cytosol] → 7-palmitoleic acid [extracellular] + ADP [cytosol] + Pi [cytosol]. HMR 0235, encoded by ABCA1.
- 8,11-eicosadienoic acid [extracellular] → 8,11-eicosadienoic acid [cytosol]. HMR 0300, encoded by SLC27A1 or FABP5 or SLC27A4 or FABP6.
- 8,11-eicosadienoic acid [cytosol] + ATP [cytosol] + H2O [cytosol] → 8,11-eicosadienoic acid [extracellular] + ADP [cytosol] + Pi [cytosol]. HMR 0303, encoded by ABCA1.
- 9-eicosenoic acid [extracellular] → 9-eicosenoic acid [cytosol]. HMR 0296, encoded by SLC27A1 or FABP5 or SLC27A4 or FABP6.
- 9-eicosenoic acid [cytosol] + ATP [cytosol] + H2O [cytosol] → 9-eicosenoic acid [extracellular] + ADP [cytosol] + Pi [cytosol]. HMR 0299, encoded by ABCA1.
- 9-heptadecylenic acid [extracellular] → 9-heptadecylenic acid [cytosol]. HMR 0244, encoded by SLC27A1 or FABP5 or SLC27A4 or FABP6.
- 9-heptadecylenic acid [cytosol] + ATP [cytosol] + H2O [cytosol] → 9-heptadecylenic acid [extracellular] + ADP [cytosol] + Pi [cytosol]. HMR 0247, encoded by ABCA1.
- adrenic acid [extracellular] → adrenic acid [cytosol]. HMR_0412, encoded by SLC27A1 or FABP5 or SLC27A4 or FABP6.
- adrenic acid [cytosol] + ATP [cytosol] + H2O [cytosol] → ADP [cytosol] + adrenic acid [extracellular] + Pi [cytosol]. HMR 0415, encoded by ABCA1.
- adrenic acid [extracellular] + Na+ [extracellular] → adrenic acid [cytosol] + Na+ [cytosol]. HMR_8944 (EC 6.2.1.-), encoded by SLC27A1 or SLC27A4.
- arachidonate [extracellular] → arachidonate [cytosol]. HMR_0408, encoded by SLC27A1 or FABP5 or SLC27A4 or FABP6. PMID 12883891, 12856180, 11023036, 1554704, 18021224, 4553030, 793184, 8725559, 8781017, 12739169.
- arachidonate [cytosol] + ATP [cytosol] + H2O [cytosol] → ADP [cytosol] + arachidonate [extracellular] + Pi [cytosol]. HMR_0411, encoded by ABCA1. PMID 16858612.
- arachidonate [extracellular] + Na+ [extracellular] → arachidonate [cytosol] + Na+ [cytosol]. HMR_8943 (EC 6.2.1.-), encoded by SLC27A1 or SLC27A4.
- arachidonate [cytosol] + ATP [cytosol] + H2O [cytosol] → ADP [cytosol] + arachidonate [extracellular] + H+ [cytosol] + Pi [cytosol]. ATP-Binding Cassette (ABC) Tcdb:3.A.1.211.1 (EC 1.3.3.6), encoded by ABCA1. PMID 16858612.
- arachidonate [extracellular] + ATP [cytosol] + CoA [cytosol] → AMP [cytosol] + arachidonyl-CoA [cytosol] + PPi [cytosol]. Arachidonate (N-C18:1) Transport by FATP, encoded by SLC27A1 or SLC27A4.
- arachidonyl-CoA [cytosol] + ATP [cytosol] + H2O [cytosol] → ADP [cytosol] + arachidonyl-CoA [peroxisome] + Pi [cytosol]. HMR_3014, encoded by IDH3G or ABCD1 or SLC6A8 or DUSP9 or SSR4 or BCAP31 or PLXNB3 or L1CAM. PMID 18619829.
- arachidonyl-CoA [cytosol] + ATP [cytosol] + H2O [cytosol] → ADP [cytosol] + arachidonyl-CoA [peroxisome] + H+ [cytosol] + Pi [cytosol]. ATP-Binding Cassette (ABC) Tcdb:3.A.1.203.3, encoded by ABCD1. PMID 18619829.
- arachidonate [cytosol] + ATP [cytosol] + H2O [cytosol] → ADP [cytosol] + arachidonate [peroxisome] + H+ [cytosol] + Pi [cytosol]. ATP-Binding Cassette (ABC) Tcdb:3.A.1.203.3, encoded by ABCD1. PMID 18619829.
- behenic acid [extracellular] → behenic acid [cytosol]. HMR_0312, encoded by SLC27A1 or FABP5 or SLC27A4 or FABP6.
- ATP [cytosol] + behenic acid [cytosol] + H2O [cytosol] → ADP [cytosol] + behenic acid [extracellular] + Pi [cytosol]. HMR 0317, encoded by ABCA1.
- cerotic acid [extracellular] → cerotic acid [cytosol]. HMR_0340, encoded by SLC27A1 or FABP5 or SLC27A4 or FABP6.
- ATP [cytosol] + cerotic acid [cytosol] + H2O [cytosol] → ADP [cytosol] + cerotic acid [extracellular] + Pi [cytosol]. HMR 0343, encoded by ABCA1.
- cis-cetoleic acid [extracellular] → cis-cetoleic acid [cytosol]. HMR 0322, encoded by SLC27A1 or FABP5 or SLC27A4 or FABP6.
- ATP [cytosol] + cis-cetoleic acid [cytosol] + H2O [cytosol] → ADP [cytosol] + cis-cetoleic acid [extracellular] + Pi [cytosol]. HMR 0325, encoded by ABCA1.
- cis-erucic acid [extracellular] → cis-erucic acid [cytosol]. HMR_0318, encoded by SLC27A1 or FABP5 or SLC27A4 or FABP6.
- ATP [cytosol] + cis-erucic acid [cytosol] + H2O [cytosol] → ADP [cytosol] + cis-erucic acid [extracellular] + Pi [cytosol]. HMR 0321, encoded by ABCA1.
- cis-gondoic acid [extracellular] → cis-gondoic acid [cytosol]. HMR 0292, encoded by SLC27A1 or FABP5 or SLC27A4 or FABP6.
- ATP [cytosol] + cis-gondoic acid [cytosol] + H2O [cytosol] → ADP [cytosol] + cis-gondoic acid [extracellular] + Pi [cytosol]. HMR_0295, encoded by ABCA1.
- ATP [cytosol] + cis-gondoic acid [extracellular] + H2O [cytosol] → ADP [cytosol] + cis-gondoic acid [cytosol] + H+ [cytosol] + Pi [cytosol]. Transport of 11-Cis-Eicosenoate, Active, encoded by SLC27A1 or SLC27A4. PMID 16868315, 17901542, 17495600.
- cis-vaccenic acid [extracellular] → cis-vaccenic acid [cytosol]. HMR_0258, encoded by SLC27A1 or FABP5 or SLC27A4 or FABP6.
- ATP [cytosol] + cis-vaccenic acid [cytosol] + H2O [cytosol] → ADP [cytosol] + cis-vaccenic acid [extracellular] + Pi [cytosol]. HMR 0261, encoded by ABCA1.
- DHA [extracellular] → DHA [cytosol]. HMR_0376, encoded by SLC27A1 or FABP5 or SLC27A4 or FABP6.
- ATP [cytosol] + DHA [cytosol] + H2O [cytosol] → ADP [cytosol] + DHA [extracellular] + Pi [cytosol]. HMR_0379, encoded by ABCA1.
- DHA [extracellular] + Na+ [extracellular] → DHA [cytosol] + Na+ [cytosol]. HMR_8945 (EC 6.2.1.-), encoded by SLC27A1 or SLC27A4.
- dihomo-gamma-linolenate [extracellular] → dihomo-gamma-linolenate [cytosol]. HMR_0404, encoded by SLC27A1 or FABP5 or SLC27A4 or FABP6. PMID 12856180, 12883891, 11023036, 1554704, 18021224, 4553030, 793184, 8725559, 8781017, 12739169.
- ATP [cytosol] + dihomo-gamma-linolenate [cytosol] + H2O [cytosol] → ADP [cytosol] + dihomo-gamma-linolenate [extracellular] + Pi [cytosol]. HMR_0407, encoded by ABCA1. PMID 16858612.
- ATP [cytosol] + dihomo-gamma-linolenate [cytosol] + H2O [cytosol] → ADP [cytosol] + dihomo-gamma-linolenate [extracellular] + H+ [cytosol] + Pi [cytosol]. ATP-Binding Cassette (ABC) Tcdb:3.A.1.211.1 (EC 1.3.1.27), encoded by ABCA1. PMID 16858612.
- DPA [extracellular] → DPA [cytosol]. HMR_0364, encoded by SLC27A1 or FABP5 or SLC27A4 or FABP6.
- ATP [cytosol] + DPA [cytosol] + H2O [cytosol] → ADP [cytosol] + DPA [extracellular] + Pi [cytosol]. HMR 0367, encoded by ABCA1.
- eicosanoate [extracellular] → eicosanoate [cytosol]. HMR_0282, encoded by SLC27A1 or FABP5 or SLC27A4 or FABP6.
- ATP [cytosol] + eicosanoate [cytosol] + H2O [cytosol] → ADP [cytosol] + eicosanoate [extracellular] + Pi [cytosol]. HMR 0287, encoded by ABCA1.
- eicosanoate [extracellular] + Na+ [extracellular] → eicosanoate [cytosol] + Na+ [cytosol]. HMR_8942 (EC 6.2.1.-), encoded by SLC27A1 or SLC27A4.
- elaidate [extracellular] → elaidate [cytosol]. HMR_0266, encoded by SLC27A1 or FABP5 or SLC27A4 or FABP6. PMID 12856180, 12883891, 11023036, 1554704, 18021224, 4553030, 793184, 8725559, 8781017, 12739169.
- ATP [cytosol] + elaidate [cytosol] + H2O [cytosol] → ADP [cytosol] + elaidate [extracellular] + Pi [cytosol]. HMR_0269, encoded by ABCA1. PMID 16858612.
- ATP [cytosol] + elaidate [cytosol] + H2O [cytosol] → ADP [cytosol] + elaidate [extracellular] + H+ [cytosol] + Pi [cytosol]. ATP-Binding Cassette (ABC) Tcdb:3.A.1.211.1 (EC 1.3.3.6), encoded by ABCA1. PMID 16858612.
- EPA [extracellular] → EPA [cytosol]. HMR_0360, encoded by SLC27A1 or FABP5 or SLC27A4 or FABP6.
- ATP [cytosol] + EPA [cytosol] + H2O [cytosol] → ADP [cytosol] + EPA [extracellular] + Pi [cytosol]. HMR 0363, encoded by ABCA1.
- EPA [cytosol] ⇌ EPA [peroxisome]. HMR_2575, no gene assigned.
- EPA [cytosol] ⇌ EPA [nucleus]. HMR_2564, no gene assigned.
- EPA + H+ + NADPH + O2 → (18R)-HEPE + H2O + NADP+ in the cytosol. Prostaglandin-Endoperoxide Synthase (EC 1.14.99.1), encoded by PTGS1.
- (18R)-HEPE [cytosol] + ATP [cytosol] + H2O [cytosol] → ADP [cytosol] + H+ [cytosol] + Pi [cytosol] + (18R)-HEPE [extracellular]. Transport (ATP-Dependent) into Extracellular Space (EC 3.6.3.44), encoded by ABCC1 or ABCC4. PMID 18353444, 23945567.
- gamma-linolenate [extracellular] → gamma-linolenate [cytosol]. HMR_0400, encoded by SLC27A1 or FABP5 or SLC27A4 or FABP6. PMID 12883891, 12856180, 11023036, 1554704, 18021224, 4553030, 793184, 8725559, 8781017, 12739169.
- ATP [cytosol] + gamma-linolenate [cytosol] + H2O [cytosol] → ADP [cytosol] + gamma-linolenate [extracellular] + Pi [cytosol]. HMR_0403, encoded by ABCA1. PMID 16858612.
- ATP [cytosol] + gamma-linolenate [cytosol] + H2O [cytosol] → ADP [cytosol] + gamma-linolenate [extracellular] + H+ [cytosol] + Pi [cytosol]. ATP-Binding Cassette (ABC) Tcdb:3.A.1.211.1, encoded by ABCA1. PMID 16858612.
- henicosanoic acid [extracellular] → henicosanoic acid [cytosol]. HMR 0308, encoded by SLC27A1 or FABP5 or SLC27A4 or FABP6.
- ATP [cytosol] + H2O [cytosol] + henicosanoic acid [cytosol] → ADP [cytosol] + henicosanoic acid [extracellular] + Pi [cytosol]. HMR 0311, encoded by ABCA1.
- lauric acid [extracellular] → lauric acid [cytosol]. HMR_0187, encoded by SLC27A1 or FABP5 or SLC27A4 or FABP6. PMID 12856180, 12883891, 11023036, 1554704, 18021224, 4553030, 793184, 8725559, 8781017, 12739169.
- ATP [cytosol] + H2O [cytosol] + lauric acid [cytosol] → ADP [cytosol] + lauric acid [extracellular] + Pi [cytosol]. HMR_0190, encoded by CA12 or CA2 or NAE1 or ABCA1 or AP1G1 or CA5B or CA13. PMID 16858612.
- lignocerate [extracellular] → lignocerate [cytosol]. HMR_0330, encoded by SLC27A1 or FABP5 or SLC27A4 or FABP6. PMID 12856180, 12883891, 11023036, 1554704, 18021224, 4553030, 793184, 8725559, 8781017, 12739169.
- ATP [cytosol] + H2O [cytosol] + lignocerate [cytosol] → ADP [cytosol] + lignocerate [extracellular] + Pi [cytosol]. HMR_0335, encoded by ABCA1. PMID 16858612.
- lignocerate [extracellular] + Na+ [extracellular] → lignocerate [cytosol] + Na+ [cytosol]. HMR_8946 (EC 6.2.1.-), encoded by SLC27A1 or SLC27A4.
- ATP [cytosol] + H2O [cytosol] + lignocerate [cytosol] → ADP [cytosol] + H+ [cytosol] + lignocerate [extracellular] + Pi [cytosol]. ATP-Binding Cassette (ABC) Tcdb:3.A.1.211.1, encoded by ABCA1. PMID 16858612.
- ATP [cytosol] + CoA [cytosol] + lignocerate [extracellular] → AMP [cytosol] + PPi [cytosol] + tetracosanoyl-CoA [cytosol]. Lignocerate Transport by FATP, encoded by SLC27A1.
- tetracosanoyl-CoA [cytosol] ⇌ tetracosanoyl-CoA [peroxisome]. HMR_3019, encoded by ABCD1.
- linoleate [extracellular] → linoleate [cytosol]. HMR_0396, encoded by SLC27A1 or FABP5 or SLC27A4 or FABP6. PMID 12883891, 12856180, 11023036, 1554704, 18021224, 4553030, 793184, 8725559, 8781017, 12739169.
- ATP [cytosol] + H2O [cytosol] + linoleate [cytosol] → ADP [cytosol] + linoleate [extracellular] + Pi [cytosol]. HMR_0399, encoded by ABCA1. PMID 16858612.
- ATP [cytosol] + CoA [cytosol] + linoleate [extracellular] → AMP [cytosol] + linoleoyl-CoA [cytosol] + PPi [cytosol]. Uptake of Linoleic Acid, encoded by SLC27A4. PMID 10518211, 20086080, 12856180.
- ATP [cytosol] + H2O [cytosol] + linoleoyl-CoA [cytosol] → ADP [cytosol] + linoleoyl-CoA [peroxisome] + Pi [cytosol]. HMR_3013, encoded by IDH3G or ABCD1 or SLC6A8 or DUSP9 or SSR4 or BCAP31 or PLXNB3 or L1CAM. PMID 18619829.
- ATP [cytosol] + H2O [cytosol] + linoleoyl-CoA [cytosol] → ADP [cytosol] + H+ [cytosol] + linoleoyl-CoA [peroxisome] + Pi [cytosol]. ATP-Binding Cassette (ABC) Tcdb:3.A.1.203.3, encoded by ABCD1. PMID 18619829.
- ATP [cytosol] + H2O [cytosol] + linoleate [cytosol] → ADP [cytosol] + H+ [cytosol] + linoleate [extracellular] + Pi [cytosol]. ATP-Binding Cassette (ABC) Tcdb:3.A.1.211.1 (EC 1.3.3.6), encoded by ABCA1. PMID 16858612.
- cholesterol-ester pool [extracellular] → cholesterol-ester pool [lysosome]. HMR 0019, encoded by SCARB1.
- cholesterol-ester pool [lysosome] → cholesterol-ester pool [endoplasmic reticulum]. HMR 3597, no gene assigned.
- valeric acid [extracellular] ⇌ valeric acid [cytosol]. HMR 0164, encoded by SLC27A1 or FABP5 or SLC27A4 or FABP6.
- hexanoic acid [extracellular] ⇌ hexanoic acid [cytosol]. HMR 0167, encoded by SLC27A1 or FABP5 or SLC27A4 or FABP6.
- heptylic acid [extracellular] ⇌ heptylic acid [cytosol]. HMR 0170, encoded by SLC27A1 or FABP5 or SLC27A4 or FABP6.
- octanoic acid [extracellular] ⇌ octanoic acid [cytosol]. HMR_0173, encoded by SLC27A1 or FABP5 or SLC27A4 or FABP6.
- nonanoic acid [extracellular] ⇌ nonanoic acid [cytosol]. HMR 0176, encoded by SLC27A1 or FABP5 or SLC27A4 or FABP6.
- undecylic acid [extracellular] ⇌ undecylic acid [cytosol]. HMR 0183, encoded by SLC27A1 or FABP5 or SLC27A4 or FABP6.
- phytanic acid [extracellular] → phytanic acid [cytosol]. HMR_0440, no gene assigned.
- phytanic acid [cytosol] → phytanic acid [peroxisome]. HMR 3478, no gene assigned.
- glucosylceramide pool [cytosol] ⇌ glucosylceramide pool [extracellular]. HMR 0770, encoded by GLTP.
- leukotriene C4 [cytosol] → leukotriene C4 [extracellular]. HMR_1082, encoded by ABCC1. PMID 2753893, 10064732.
- D-lactate [extracellular] + H+ [extracellular] → D-lactate [cytosol] + H+ [cytosol]. HMR_3858, encoded by SLC16A6 or SLC16A7 or SLC16A3 or SLC16A1 or SLC16A4 or SLC16A5.
- D-lactate [cytosol] + H+ [cytosol] ⇌ D-lactate [mitochondria] + H+ [mitochondria]. HMR_8513, encoded by SLC16A1.
- O2- [cytosol] ⇌ O2- [extracellular]. HMR_3959, no gene assigned.
- fructose [cytosol] ⇌ fructose [extracellular]. HMR_4321, encoded by SLC2A9 or SLC2A11 or SLC2A8. PMID 12750891.
- Na+ [extracellular] + pantothenate [extracellular] → Na+ [cytosol] + pantothenate [cytosol]. HMR_4721, encoded by SLC5A6. PMID 10334869, 12603856, 17024033, 9516450.
- galactose [cytosol] ⇌ galactose [extracellular]. HMR_4858, encoded by SLC2A3 or SLC2A1 or SLC2A8 or SLC2A10. PMID 11780753, 11882499, 12750891, 16669350, 1701966, 3399500.
- NH3 [cytosol] ⇌ NH3 [extracellular]. HMR_4873, encoded by RHAG. PMID 3888072.
- O2 [cytosol] ⇌ O2 [extracellular]. HMR_4896, no gene assigned.
- 3 Na+ [extracellular] + Pi [extracellular] → 3 Na+ [cytosol] + Pi [cytosol]. HMR_4910, encoded by SLC17A3. PMID 12750889, 12759754, 12806205, 12811560.
- 3 Na+ [extracellular] + 2 Pi [extracellular] → 3 Na+ [cytosol] + 2 Pi [cytosol]. HMR_4911, encoded by SLC20A1 or SLC20A2.
- 2 Na+ [extracellular] + Pi [extracellular] → 2 Na+ [cytosol] + Pi [cytosol]. HMR_4912, encoded by SLC20A1 or SLC20A2.
- CO2 [cytosol] ⇌ CO2 [extracellular]. HMR_4919, no gene assigned. PMID 3888072, 911815.
- 3 Na+ [extracellular] + succinate [extracellular] → 3 Na+ [cytosol] + succinate [cytosol]. HMR_4938, encoded by SLC13A3. PMID 12739168, 12915942.
- AKG [cytosol] + succinate [mitochondria] ⇌ AKG [mitochondria] + succinate [cytosol]. HMR_4851, encoded by SLC25A10. PMID 14598172, 17173541, 18406340, 10585886, 4424886, 4441366, 5099217, 8329439.
- AKG [cytosol] + malate [mitochondria] ⇌ AKG [mitochondria] + malate [cytosol]. HMR_4852, encoded by SLC25A11. PMID 14598172, 17173541, 18406340, 10585886, 4424886, 4441366, 5099217, 8329439.
- AKG [mitochondria] + citrate [cytosol] + H+ [cytosol] → AKG [cytosol] + citrate [mitochondria] + H+ [mitochondria]. HMR_6286, encoded by SLC25A1. PMID 14598172.
- AKG [cytosol] + pyruvate [extracellular] ⇌ AKG [extracellular] + pyruvate [cytosol]. HMR_6014, encoded by SLC16A6 or SLC16A7 or SLC16A3 or SLC16A1 or SLC16A4 or SLC16A5. PMID 12739169.
- AKG [extracellular] + Na+ [extracellular] → AKG [cytosol] + Na+ [cytosol]. HMR_4933, encoded by SLC25A19. PMID 11287335, 11327718.
- acetate [extracellular] + AKG [cytosol] ⇌ acetate [cytosol] + AKG [extracellular]. HMR_6022, encoded by SLC16A6 or SLC16A7 or SLC16A3 or SLC16A1 or SLC16A4 or SLC16A5. PMID 12739169.
- acetate [cytosol] + acetoacetate [extracellular] ⇌ acetate [extracellular] + acetoacetate [cytosol]. HMR_6001, encoded by SLC16A6 or SLC16A7 or SLC16A3 or SLC16A1 or SLC16A4 or SLC16A5. PMID 12739169.
- acetate [extracellular] + H+ [extracellular] → acetate [cytosol] + H+ [cytosol]. HMR_4935, encoded by SLC16A6 or SLC16A7 or SLC16A3 or SLC16A1 or SLC16A4 or SLC16A5. PMID 12107270, 12739169, 12829793, 17173541, 17245649, 18305372, 18375207, 8476015, 8557697, 9651205, 9786900.
- 2-hydroxybutyrate [cytosol] + acetate [extracellular] ⇌ 2-hydroxybutyrate [extracellular] + acetate [cytosol]. HMR_6008, encoded by SLC16A6 or SLC16A7 or SLC16A3 or SLC16A1 or SLC16A4 or SLC16A5. PMID 12739169.
- 2-hydroxybutyrate [cytosol] + acetoacetate [extracellular] ⇌ 2-hydroxybutyrate [extracellular] + acetoacetate [cytosol]. HMR_6006, encoded by SLC16A6 or SLC16A7 or SLC16A3 or SLC16A1 or SLC16A4 or SLC16A5. PMID 12739169.
- 2-hydroxybutyrate [cytosol] + pyruvate [extracellular] ⇌ 2-hydroxybutyrate [extracellular] + pyruvate [cytosol]. HMR_6007, encoded by SLC16A6 or SLC16A7 or SLC16A3 or SLC16A1 or SLC16A4 or SLC16A5. PMID 12739169.
- 2-hydroxybutyrate [cytosol] + formate [extracellular] ⇌ 2-hydroxybutyrate [extracellular] + formate [cytosol]. HMR_6009, encoded by SLC16A6 or SLC16A7 or SLC16A3 or SLC16A1 or SLC16A4 or SLC16A5. PMID 12739169.
- 2-hydroxybutyrate [cytosol] + propanoate [extracellular] ⇌ 2-hydroxybutyrate [extracellular] + propanoate [cytosol]. HMR_6010, encoded by SLC16A6 or SLC16A7 or SLC16A3 or SLC16A1 or SLC16A4 or SLC16A5. PMID 12739169.
- 2-hydroxybutyrate [cytosol] + L-lactate [extracellular] ⇌ 2-hydroxybutyrate [extracellular] + L-lactate [cytosol]. HMR_6011, encoded by SLC16A6 or SLC16A7 or SLC16A3 or SLC16A1 or SLC16A4 or SLC16A5. PMID 12739169.
- 2-hydroxybutyrate [cytosol] + butyrate [extracellular] ⇌ 2-hydroxybutyrate [extracellular] + butyrate [cytosol]. HMR_6012, encoded by SLC16A6 or SLC16A7 or SLC16A3 or SLC16A1 or SLC16A4 or SLC16A5. PMID 12739169.
- 2-hydroxybutyrate [cytosol] + retinoate [extracellular] ⇌ 2-hydroxybutyrate [extracellular] + retinoate [cytosol]. HMR_6013, encoded by SLC16A6 or SLC16A7 or SLC16A3 or SLC16A1 or SLC16A4 or SLC16A5. PMID 12739169.
- 2-hydroxybutyrate [cytosol] + AKG [extracellular] ⇌ 2-hydroxybutyrate [extracellular] + AKG [cytosol]. HMR_6030, encoded by SLC16A6 or SLC16A7 or SLC16A3 or SLC16A1 or SLC16A4 or SLC16A5. PMID 12739169.
- (R)-3-hydroxybutanoate [cytosol] + 2-hydroxybutyrate [extracellular] ⇌ (R)-3-hydroxybutanoate [extracellular] + 2-hydroxybutyrate [cytosol]. HMR_6054, encoded by SLC16A6 or SLC16A7 or SLC16A3 or SLC16A1 or SLC16A4 or SLC16A5. PMID 12739169.
- (R)-3-hydroxybutanoate [extracellular] + H+ [extracellular] → (R)-3-hydroxybutanoate [cytosol] + H+ [cytosol]. HMR_5018, encoded by SLC16A6 or SLC16A7 or SLC16A3 or SLC16A1 or SLC16A4 or SLC16A5. PMID 12739169, 18305372.
- (R)-3-hydroxybutanoate [cytosol] + pyruvate [extracellular] ⇌ (R)-3-hydroxybutanoate [extracellular] + pyruvate [cytosol]. HMR_6021, encoded by SLC16A6 or SLC16A7 or SLC16A3 or SLC16A1 or SLC16A4 or SLC16A5. PMID 12739169.
- (R)-3-hydroxybutanoate [cytosol] + AKG [extracellular] ⇌ (R)-3-hydroxybutanoate [extracellular] + AKG [cytosol]. HMR_6029, encoded by SLC16A6 or SLC16A7 or SLC16A3 or SLC16A1 or SLC16A4 or SLC16A5. PMID 12739169.
- (R)-3-hydroxybutanoate [cytosol] + acetate [extracellular] ⇌ (R)-3-hydroxybutanoate [extracellular] + acetate [cytosol]. HMR_6036, encoded by SLC16A6 or SLC16A7 or SLC16A3 or SLC16A1 or SLC16A4 or SLC16A5. PMID 12739169.
- (R)-3-hydroxybutanoate [cytosol] + formate [extracellular] ⇌ (R)-3-hydroxybutanoate [extracellular] + formate [cytosol]. HMR_6041, encoded by SLC16A6 or SLC16A7 or SLC16A3 or SLC16A1 or SLC16A4 or SLC16A5. PMID 12739169.
- (R)-3-hydroxybutanoate [cytosol] + propanoate [extracellular] ⇌ (R)-3-hydroxybutanoate [extracellular] + propanoate [cytosol]. HMR_6045, encoded by SLC16A6 or SLC16A7 or SLC16A3 or SLC16A1 or SLC16A4 or SLC16A5. PMID 12739169.
- (R)-3-hydroxybutanoate [cytosol] + acetoacetate [extracellular] ⇌ (R)-3-hydroxybutanoate [extracellular] + acetoacetate [cytosol]. HMR_6047, encoded by SLC16A6 or SLC16A7 or SLC16A3 or SLC16A1 or SLC16A4 or SLC16A5. PMID 12739169.
- (R)-3-hydroxybutanoate [cytosol] + L-lactate [extracellular] ⇌ (R)-3-hydroxybutanoate [extracellular] + L-lactate [cytosol]. HMR_6050, encoded by SLC16A6 or SLC16A7 or SLC16A3 or SLC16A1 or SLC16A4 or SLC16A5. PMID 12739169.
- (R)-3-hydroxybutanoate [cytosol] + butyrate [extracellular] ⇌ (R)-3-hydroxybutanoate [extracellular] + butyrate [cytosol]. HMR_6052, encoded by SLC16A6 or SLC16A7 or SLC16A3 or SLC16A1 or SLC16A4 or SLC16A5. PMID 12739169.
- (R)-3-hydroxybutanoate [cytosol] + retinoate [extracellular] ⇌ (R)-3-hydroxybutanoate [extracellular] + retinoate [cytosol]. HMR_6053, encoded by SLC16A6 or SLC16A7 or SLC16A3 or SLC16A1 or SLC16A4 or SLC16A5. PMID 12739169.
- acetoacetate [cytosol] + retinoate [extracellular] ⇌ acetoacetate [extracellular] + retinoate [cytosol]. HMR_6005, encoded by SLC16A6 or SLC16A7 or SLC16A3 or SLC16A1 or SLC16A4 or SLC16A5. PMID 12739169.
- acetoacetate [extracellular] + H+ [extracellular] → acetoacetate [cytosol] + H+ [cytosol]. HMR_4976, encoded by SLC16A6 or SLC16A7 or SLC16A3 or SLC16A1 or SLC16A4 or SLC16A5. PMID 12107270, 12739169, 12829793, 17173541, 17245649, 18305372, 18375207, 8476015, 8557697, 9786900.
- acetoacetate [cytosol] + pyruvate [extracellular] ⇌ acetoacetate [extracellular] + pyruvate [cytosol]. HMR_6000, encoded by SLC16A6 or SLC16A7 or SLC16A3 or SLC16A1 or SLC16A4 or SLC16A5. PMID 12739169.
- acetoacetate [cytosol] + formate [extracellular] ⇌ acetoacetate [extracellular] + formate [cytosol]. HMR_6002, encoded by SLC16A6 or SLC16A7 or SLC16A3 or SLC16A1 or SLC16A4 or SLC16A5. PMID 12739169.
- acetoacetate [cytosol] + propanoate [extracellular] ⇌ acetoacetate [extracellular] + propanoate [cytosol]. HMR_6003, encoded by SLC16A6 or SLC16A7 or SLC16A3 or SLC16A1 or SLC16A4 or SLC16A5. PMID 12739169.
- acetoacetate [extracellular] + L-lactate [cytosol] ⇌ acetoacetate [cytosol] + L-lactate [extracellular]. HMR_6004, encoded by SLC16A6 or SLC16A7 or SLC16A3 or SLC16A1 or SLC16A4 or SLC16A5. PMID 12739169.
- acetoacetate [extracellular] + AKG [cytosol] ⇌ acetoacetate [cytosol] + AKG [extracellular]. HMR_6025, encoded by SLC16A6 or SLC16A7 or SLC16A3 or SLC16A1 or SLC16A4 or SLC16A5. PMID 12739169.
- acetoacetate [cytosol] + butyrate [extracellular] ⇌ acetoacetate [extracellular] + butyrate [cytosol]. HMR_6046, encoded by SLC16A6 or SLC16A7 or SLC16A3 or SLC16A1 or SLC16A4 or SLC16A5. PMID 12739169.
- butyrate [extracellular] ⇌ butyrate [cytosol]. HMR_0155, encoded by SLC27A1 or FABP5 or SLC27A4 or FABP6.
- butyrate [cytosol] + pyruvate [extracellular] ⇌ butyrate [extracellular] + pyruvate [cytosol]. HMR_6019, encoded by SLC16A6 or SLC16A7 or SLC16A3 or SLC16A1 or SLC16A4 or SLC16A5. PMID 12739169.
- AKG [cytosol] + butyrate [extracellular] ⇌ AKG [extracellular] + butyrate [cytosol]. HMR_6027, encoded by SLC16A6 or SLC16A7 or SLC16A3 or SLC16A1 or SLC16A4 or SLC16A5. PMID 12739169.
- AKG [extracellular] + 3 Na+ [extracellular] → AKG [cytosol] + 3 Na+ [cytosol]. HMR_5992, encoded by SLC13A3. PMID 12739168, 12915942.
- AKG [cytosol] + formate [extracellular] ⇌ AKG [extracellular] + formate [cytosol]. HMR_6023, encoded by SLC16A6 or SLC16A7 or SLC16A3 or SLC16A1 or SLC16A4 or SLC16A5. PMID 12739169.
- AKG [cytosol] + propanoate [extracellular] ⇌ AKG [extracellular] + propanoate [cytosol]. HMR_6024, encoded by SLC16A6 or SLC16A7 or SLC16A3 or SLC16A1 or SLC16A4 or SLC16A5. PMID 12739169.
- AKG [cytosol] + L-lactate [extracellular] ⇌ AKG [extracellular] + L-lactate [cytosol]. HMR_6026, encoded by SLC16A6 or SLC16A7 or SLC16A3 or SLC16A1 or SLC16A4 or SLC16A5. PMID 12739169.
- AKG [cytosol] + retinoate [extracellular] ⇌ AKG [extracellular] + retinoate [cytosol]. HMR_6028, encoded by SLC16A6 or SLC16A7 or SLC16A3 or SLC16A1 or SLC16A4 or SLC16A5. PMID 12739169.
- pyruvate [cytosol] + retinoate [extracellular] ⇌ pyruvate [extracellular] + retinoate [cytosol]. HMR_6020, encoded by SLC16A6 or SLC16A7 or SLC16A3 or SLC16A1 or SLC16A4 or SLC16A5. PMID 12739169.
- H+ [extracellular] + pyruvate [extracellular] → H+ [cytosol] + pyruvate [cytosol]. HMR_4928, encoded by SLC16A6 or SLC16A7 or SLC16A3 or SLC16A1 or SLC16A4 or SLC16A5. PMID 12739169, 18305372.
- acetate [cytosol] + pyruvate [extracellular] ⇌ acetate [extracellular] + pyruvate [cytosol]. HMR_6015, encoded by SLC16A6 or SLC16A7 or SLC16A3 or SLC16A1 or SLC16A4 or SLC16A5. PMID 12739169.
- acetate [cytosol] + formate [extracellular] ⇌ acetate [extracellular] + formate [cytosol]. HMR_6031, encoded by SLC16A6 or SLC16A7 or SLC16A3 or SLC16A1 or SLC16A4 or SLC16A5. PMID 12739169.
- acetate [cytosol] + propanoate [extracellular] ⇌ acetate [extracellular] + propanoate [cytosol]. HMR_6032, encoded by SLC16A6 or SLC16A7 or SLC16A3 or SLC16A1 or SLC16A4 or SLC16A5. PMID 12739169.
- acetate [extracellular] + L-lactate [cytosol] ⇌ acetate [cytosol] + L-lactate [extracellular]. HMR_6033, encoded by SLC16A6 or SLC16A7 or SLC16A3 or SLC16A1 or SLC16A4 or SLC16A5. PMID 12739169.
- acetate [cytosol] + butyrate [extracellular] ⇌ acetate [extracellular] + butyrate [cytosol]. HMR_6034, encoded by SLC16A6 or SLC16A7 or SLC16A3 or SLC16A1 or SLC16A4 or SLC16A5. PMID 12739169.
- acetate [cytosol] + retinoate [extracellular] ⇌ acetate [extracellular] + retinoate [cytosol]. HMR_6035, encoded by SLC16A6 or SLC16A7 or SLC16A3 or SLC16A1 or SLC16A4 or SLC16A5. PMID 12739169.
- formate [cytosol] + retinoate [extracellular] ⇌ formate [extracellular] + retinoate [cytosol]. HMR_6040, encoded by SLC16A6 or SLC16A7 or SLC16A3 or SLC16A1 or SLC16A4 or SLC16A5. PMID 12739169.
- formate [cytosol] + pyruvate [extracellular] ⇌ formate [extracellular] + pyruvate [cytosol]. HMR_6016, encoded by SLC16A6 or SLC16A7 or SLC16A3 or SLC16A1 or SLC16A4 or SLC16A5. PMID 12739169.
- formate [cytosol] + propanoate [extracellular] ⇌ formate [extracellular] + propanoate [cytosol]. HMR_6037, encoded by SLC16A6 or SLC16A7 or SLC16A3 or SLC16A1 or SLC16A4 or SLC16A5. PMID 12739169.
- formate [extracellular] + L-lactate [cytosol] ⇌ formate [cytosol] + L-lactate [extracellular]. HMR_6038, encoded by SLC16A6 or SLC16A7 or SLC16A3 or SLC16A1 or SLC16A4 or SLC16A5. PMID 12739169.
- butyrate [cytosol] + formate [extracellular] ⇌ butyrate [extracellular] + formate [cytosol]. HMR_6039, encoded by SLC16A6 or SLC16A7 or SLC16A3 or SLC16A1 or SLC16A4 or SLC16A5. PMID 12739169.

Subsystem: Transport reactions